Intracellular demand in an organism or community that the file does not name
Subsystem of YT_bin_42_pep (JianfengLiu1/Biohydrogen_GEMs_iMeta), a genome-scale metabolic model of an organism or community that the file does not name. It holds 1 reaction.
The model file names no subsystems; reactions are grouped by the subsystem or pathway that their identifiers have in BiGG, VMH, KEGG or MetaCyc, so a group may be only a fragment of its pathway.

Boundary reactions, cytosol, leaves the system: 4-Hydroxy-benzyl alcohol.